Galactose metabolism in Legionella pneumophila subsp. pneumophila str. Thunder Bay
Subsystem of 1199191.3 (emmamglass/PATHGENN), a genome-scale metabolic model of Legionella pneumophila subsp. pneumophila str. Thunder Bay. It holds 3 reactions and 6 genes.
The model file names no subsystems; reactions are grouped by the subsystem or pathway that their identifiers have in BiGG, VMH, KEGG or MetaCyc, so a group may be only a fragment of its pathway.
Gene identifiers with a prefix, such as lpn:lpg1913, appear to be sequence matches in KEGG and can belong to other species.

- D-Tagatose 6-phosphate + ATP <-> D-Tagatose 1,6-biphosphate + ADP + H+ in the cytosol. ATP:D-tagatose-6-phosphate 1-phosphotransferase (EC 2.7.1.11, 2.7.1.144, 2.7.1.56), encoded by lpn:lpg1913.
- UDP-glucose <-> UDP-galactose in the cytosol. 4-epimerase (EC 5.1.3.2), encoded by lpm:LP6_0817 or hmn:HM131_05380 or ppsc:EHS13_21720 or raq:Rahaq2_0606.
- beta-Lactose + H2O <-> beta D-Galactose + ALPHA-D-GLUCOSE in the cytosol. Lactose galactohydrolase (EC 3.2.1.108), encoded by kpnk:BN49_2708.